One subsystem of AGORA2 Escherichia coli P0302308 14, a genome-scale metabolic model of Escherichia coli P0302308 14, version 2.01: 3 reactions and 2 genes.

- 6,7-dihydrobiopterin + H+ + NADH → NAD+ + 5,6,7,8-tetrahydrobiopterin in the cytosol. 6, 7-Dihydropteridine Reductase (EC 1.5.1.34), encoded by ECP030230814_RS03365.
- GTP + H2O → 7,8-dihydroneopterin 3-triphosphate(4-) + Formate + H+ in the cytosol. GTP Cyclohydrolase I (EC 3.5.4.16), encoded by 1116162.3.2386_1.peg.
- 6,7-dihydrobiopterin + H+ + NADPH → NADP+ + 5,6,7,8-tetrahydrobiopterin in the cytosol. NADPH:6, 7-Dihydropteridine Oxidoreductase Ec:1.5.1.34, encoded by ECP030230814_RS03365.

Genes: ECP030230814_RS03365, 1116162.3.2386_1.peg

Subsystem: Tetrahydrobiopterin metabolism